# Cardiolipin Biosynthesis CL(14:0/16:1(11Z)/16:1(9Z)/20:1(11Z)) (SMP0008225, PW009083)

Organism: Saccharomyces cerevisiae
Category: Metabolic

## Summary
The biosynthesis of cardiolipin (CL) begins in the endoplasmic reticulum. Glycerone phosphate interacts with an NADPH resulting in the release of NADP and glycerol 3-phosphate. Glycerol 3-phosphate reacts with glycerol-3-phosphate O-acyltransferase resulting in the release of 1-acyl-sn-glycerol 3-phosphate (lysophosphatidic acid or LysoPA). The resulting compound reacts with an acyl-CoA via lysophosphatidate acyltransferase, resulting in the release of a phosphatidic acid (PA or 1,2-diacyl-sn-glycerol 3-phosphate). Phosphatidic acid is transported to the mitochondrial outer membrane. Once in, it gets transported into the mitochondrial inner membrane. The phosphatidic acid reacts with cytidine triphosphate through a phosphatidate cytidyltransferase resulting in the release of a CDP-diacylglycerol (CDP-DG). The resulting compound reacts with a glycerol 3-phosphate through a CDP-diacylglycerol-glycerol-3-phosphate 3-phosphatidyltransferase resulting in the release of cytidine monophosphate and phosphatidylglycerophosphate (PGP). PGP reacts with phosphatidylglycerophosphatase GEP4 resulting in the release of phosphatidylglycerol (PG). PG reacts with a CDP-DG through a cardiolipin synthase resulting in the release of CL and cytidine monophosphate. Cardiolipin remodelling begins with the removal of an acyl chain to form 1-monolysocardiolipin (1-MLCL) via the lipase Cld1p. This is followed by the enzyme Taz1p transferring an acyl chain from a phospholipid (e.g. phosphatidylcholine) to reform cardiolipin.

## Proteins
Glycerol-3-phosphate O-acyltransferase 2 (GPT2, P36148); Glycerol-3-phosphate O-acyltransferase 1 (SCT1, P32784); acyl-CoA:lyso-phospholipid acyltransferase (ALE1, Q08548); Probable 1-acyl-sn-glycerol-3-phosphate acyltransferase (SLC1, P33333); Lipase 4 (TGL4, P36165); Lysophosphatidic acid:oleoyl-CoA acyltransferase 1 (LOA1, Q06508); Lipase 5 (TGL5, Q12043); CDP-diacylglycerol--glycerol-3-phosphate 3-phosphatidyltransferase (PGS1, P25578); Phosphatidate cytidylyltransferase, mitochondrial (TAM41, P53230); Phosphatidylglycerophosphatase GEP4, mitochondrial (GEP4, P38812); Protein UPS1, mitochondrial (UPS1, Q05776); Mitochondrial distribution and morphology protein 34 (MDM34, P53083); Phosphatidate cytidylyltransferase (CDS1, P38221); Mitochondrial distribution and morphology protein 35 (MDM35, O60200); Maintenance of mitochondrial morphology protein 1 (MMM1, P41800); Mitochondrial distribution and morphology protein 10 (MDM10, P18409); Mitochondrial distribution and morphology protein 12 (MDM12, Q92328); Cardiolipin synthase (CMP-forming) (CRD1, Q07560); lipase Cldp1 (CENPK1137D_3078, N1P9W4); transacylase Taz1p (CENPK1137D_1833, N1NWI7)

## Metabolites
(2E)-Hexadecenoyl-CoA; 1-MLCL(0:0/16:0/16:0/16:0); 1-palmitoylglycerol 3-phosphate; 2-MLCL(16:0/16:0/16:0/0:0); CDP-DG(14:0/16:1(11Z)); CDP-DG(16:1(9Z)/20:1(11Z)); CL(14:0/16:1(11Z)/16:1(9Z)/20:1(11Z)); Coenzyme A; Cytidine monophosphate; Cytidine triphosphate; Glycerol 3-phosphate; Glycerone phosphate; Hydrogen Ion; NADP; NADPH; PA(14:0/16:1(11Z)); PG(14:0/16:1(11Z)); PGP(14:0/16:1(11Z)); Palmityl-CoA; Phosphate; Pyrophosphate; Water

## Steps
1. Hydrogen Ion + Glycerone phosphate + NADPH => NADP + Glycerol 3-phosphate
2. (2E)-Hexadecenoyl-CoA + Glycerol 3-phosphate => Coenzyme A + 1-palmitoylglycerol 3-phosphate; catalyst: Glycerol-3-phosphate O-acyltransferase (GPT2, SCT1)
3. Palmityl-CoA + 1-palmitoylglycerol 3-phosphate => Coenzyme A + PA(14:0/16:1(11Z)); catalyst: oleoyl-CoA: lysophosphatidate acyltransferase (LOA1, ALE1, TGL4, SLC1, TGL5)
4. Transport: PA(14:0/16:1(11Z)) [Mitochondrial Outer Membrane] => PA(14:0/16:1(11Z)) [Inner Membrane]; transporter: Ups1/Mdm35p heterodimer (UPS1, MDM35)
5. Transport: PA(14:0/16:1(11Z)) [Endoplasmic Reticulum] => PA(14:0/16:1(11Z)) [Mitochondrial Outer Membrane]; transporter: ERMES COMPLEX (MMM1, MDM12, MDM10, MDM34)
6. PA(14:0/16:1(11Z)) + Cytidine triphosphate + Hydrogen Ion => CDP-DG(14:0/16:1(11Z)) + Pyrophosphate; catalyst: Phosphatidate cytidylyltransferase (CDS1, TAM41); EC 2.7.7.41
7. CDP-DG(14:0/16:1(11Z)) + Glycerol 3-phosphate => Cytidine monophosphate + Hydrogen Ion + PGP(14:0/16:1(11Z)); catalyst: CDP-diacylglycerol--glycerol-3-phosphate 3-phosphatidyltransferase (PGS1); EC 2.7.8.5
8. Water + PGP(14:0/16:1(11Z)) => PG(14:0/16:1(11Z)) + Phosphate; catalyst: Phosphatidylglycerophosphatase GEP4, mitochondrial (GEP4); EC 3.1.3.27
9. PG(14:0/16:1(11Z)) + CDP-DG(16:1(9Z)/20:1(11Z)) => Cytidine monophosphate + Hydrogen Ion + CL(14:0/16:1(11Z)/16:1(9Z)/20:1(11Z)); catalyst: Cardiolipin synthase (CMP-forming) (CRD1); EC 2.7.8.41
10. CL(14:0/16:1(11Z)/16:1(9Z)/20:1(11Z)) => CL(14:0/16:1(11Z)/16:1(9Z)/20:1(11Z)) (the change is not specified)
11. CL(14:0/16:1(11Z)/16:1(9Z)/20:1(11Z)) => 1-MLCL(0:0/16:0/16:0/16:0); catalyst: lipase Cldp1 (CENPK1137D_3078)
12. 1-MLCL(0:0/16:0/16:0/16:0) => 2-MLCL(16:0/16:0/16:0/0:0)
13. 2-MLCL(16:0/16:0/16:0/0:0) => 2-MLCL(16:0/16:0/16:0/0:0) (the change is not specified)
14. 2-MLCL(16:0/16:0/16:0/0:0) => CL(14:0/16:1(11Z)/16:1(9Z)/20:1(11Z)); catalyst: transacylase Taz1p (CENPK1137D_1833)